One subsystem of EMBL GEMs Acaryochloris marina MBIC11017, a genome-scale metabolic model of Acaryochloris marina MBIC11017: 31 reactions and 24 genes.
The model file names no subsystems; reactions are grouped by the subsystem or pathway that their identifiers have in BiGG, VMH, KEGG or MetaCyc, so a group may be only a fragment of its pathway.

1. Calcium (Ca+2) transport out via proton antiport (periplasm)
   Calcium [cytosol] + H+ [periplasm] → H+ [cytosol] + Calcium [periplasm]
   Genes: WP_012162809.1

2. Calcium / sodium antiporter (1:1)
   Calcium [cytosol] + Sodium [periplasm] ⇌ Sodium [cytosol] + Calcium [periplasm]
   Genes: WP_012161029.1

3. Chloride transport out via proton antiport (2:1) (periplasm)
   H+ [cytosol] + 2 Chloride [periplasm] → 2 Chloride [cytosol] + H+ [periplasm]
   Genes: WP_012161553.1

4. Copper transport in via permease (no H+)
   Cu2+ [periplasm] → Cu2+ [cytosol]
   Genes: WP_012162001.1

5. FMNH2-dependent monooxygenase (methanesulfonate), EC 1.14.14.5
   Reduced FMN + Methanesulfonate + O2 → Formaldehyde + FMN + H+ + H2O + Sulfite  (cytosol)

6. Fe-enterobactin transport via ABC system (periplasm), EC 3.6.3.34
   ATP [cytosol] + H2O [cytosol] + Fe-enterobactin [periplasm] → ADP [cytosol] + Fe-enterobactin [cytosol] + H+ [cytosol] + Phosphate [cytosol]

7. Fe-enterobactin reduction (Fe(III)-unloading)
   2 Fe-enterobactin + Reduced riboflavin → 2 Enterochelin + 2 Fe2+ + 2 H+ + Riboflavin  (cytosol)

8. Iron (Fe+2) transport out via proton antiport (periplasm)
   Fe2+ [cytosol] + H+ [periplasm] → H+ [cytosol] + Fe2+ [periplasm]
   Genes: WP_012165015.1

9. Iron (II) transport via ABC system (periplasm)
   ATP [cytosol] + H2O [cytosol] + Fe2+ [periplasm] → ADP [cytosol] + Fe2+ [cytosol] + H+ [cytosol] + Phosphate [cytosol]
   Genes: WP_012161135.1 or WP_012161903.1

10. Iron (+2) transport in via permease (no H+)
   Fe2+ [periplasm] → Fe2+ [cytosol]
   Genes: WP_012162001.1

11. Ferroxidase, EC 1.16.3.1
   4 Fe2+ + 4 H+ + O2 → 4 Fe3+ + 2 H2O  (periplasm)

12. Iron (III) transport via ABC system (periplasm to cytoplasm), EC 3.6.3.30
   ATP [cytosol] + H2O [cytosol] + Fe3+ [periplasm] → ADP [cytosol] + Fe3+ [cytosol] + H+ [cytosol] + Phosphate [cytosol]
   Genes: WP_012160780.1 and WP_012162671.1 and WP_012163578.1

13. Enterochelin transport (secretion periplasm)
   Enterochelin [periplasm] + H+ [periplasm] → H+ [cytosol] + Enterochelin [extracellular space]

14. Magnesium (Mg+2) ABC transporter (ubtake, periplasm), EC 3.6.3.2
   ATP [cytosol] + H2O [cytosol] + Magnesium [periplasm] → ADP [cytosol] + H+ [cytosol] + Magnesium [cytosol] + Phosphate [cytosol]
   Genes: WP_012161558.1 or WP_012162057.1 or WP_012164502.1

15. Sodium transport out via proton antiport (cytoplasm to periplasm)
   Sodium [cytosol] + H+ [periplasm] → H+ [cytosol] + Sodium [periplasm]
   Genes: WP_012163022.1 or WP_012163610.1 or WP_012164196.1 or WP_041660754.1

16. Ammonia reversible transport (periplasm)
   Ammonium [periplasm] ⇌ Ammonium [cytosol]
   Genes: none (spontaneous)

17. NO transport (diffusion)
   Nitric oxide [periplasm] ⇌ Nitric oxide [cytosol]
   Genes: none (spontaneous)

18. O2 transport via diffusion (periplasm)
   O2 [periplasm] ⇌ O2 [cytosol]
   Genes: none (spontaneous)

19. Phosphate reversible transport via symport (periplasm)
   H+ [periplasm] + Phosphate [periplasm] ⇌ H+ [cytosol] + Phosphate [cytosol]

20. Cadmium (Cd+2) transport out via proton antiport (periplasm)
   Cadmium [cytosol] + H+ [periplasm] → H+ [cytosol] + Cadmium [periplasm]
   Genes: WP_012162104.1 or WP_012163502.1 or WP_012165015.1

21. Cadmium (+2) transport in via permease (no H+)
   Cadmium [periplasm] → Cadmium [cytosol]
   Genes: WP_012162001.1

22. Cobalt (Co+2) transport out via proton antiport (periplasm)
   Co2+ [cytosol] + H+ [periplasm] → H+ [cytosol] + Co2+ [periplasm]
   Genes: WP_012162104.1 or WP_012163502.1 or WP_012165015.1

23. Cobalt transport in via permease (no H+)
   Co2+ [periplasm] → Co2+ [cytosol]
   Genes: WP_012162001.1

24. Potassium transport in via proton symport (periplasm)
   H+ [periplasm] + Potassium [periplasm] → H+ [cytosol] + Potassium [cytosol]
   Genes: WP_012165148.1 or (WP_010473575.1 and WP_012163963.1 and WP_012164913.1)

25. Potassium transport out via proton antiport (periplasm)
   Potassium [cytosol] + H+ [periplasm] → H+ [cytosol] + Potassium [periplasm]
   Genes: WP_012163107.1

26. Manganese (Mn+2) transport out via proton antiport (periplasm)
   Mn2+ [cytosol] + H+ [periplasm] → H+ [cytosol] + Mn2+ [periplasm]
   Genes: WP_012162104.1 or WP_012163502.1 or WP_012165015.1

27. Manganese transport in via permease (no H+)
   Mn2+ [periplasm] → Mn2+ [cytosol]
   Genes: WP_012162001.1

28. Nickle (Ni+2) transport out via proton antiport (periplasm)
   Nickel [cytosol] + H+ [periplasm] → H+ [cytosol] + Nickel [periplasm]
   Genes: WP_012162104.1 or WP_012163502.1 or WP_012165015.1

29. Nickel (+2) transport in via permease (no H+)
   Nickel [periplasm] → Nickel [cytosol]

30. Zinc (Zn+2) transport out via proton antiport (periplasm)
   Zinc [cytosol] + H+ [periplasm] → H+ [cytosol] + Zinc [periplasm]
   Genes: WP_012162104.1 or WP_012163502.1 or WP_012165015.1

31. Zinc transport in via permease (no H+)
   Zinc [periplasm] → Zinc [cytosol]
   Genes: WP_012162001.1

Subsystem: Inorganic Ion Transport and Metabolism